A KEGG organism pathway
Organism: Ralstonia pseudosolanacearum RS 476 (Prokaryotes > Bacteria > Betaproteobacteria > Ralstonia)
Derived from the reference map by orthology, which does not show that the pathway is active here.
Only part of this genome's gene assignments is listed here.

Reactions
* Homogentisate => 4-Maleylacetoacetate. Homogentisate + Oxygen <=> 4-Maleylacetoacetate (R02519, EC 1.13.11.5). Catalysed by homogentisate 1,2-dioxygenase: CDC45_21075.
* 4-Maleylacetoacetate <=> 4-Fumarylacetoacetate (R03181, EC 5.2.1.2). Catalysed by maleylacetoacetate isomerase: maiA (CDC45_01965), maiA (CDC45_05570).
* 4-Fumarylacetoacetate => Fumarate + Acetoacetate. Acetoacetate + Fumarate <=> 4-Fumarylacetoacetate + H2O (R01364, EC 3.7.1.2). Catalysed by fumarylacetoacetase: fahA (CDC45_21070); fumarylacetoacetate (FAA) hydrolase: CDC45_01550.
* Lactoyl-CoA => (S)-Lactate. Lactoyl-CoA + Acetate <=> (S)-Lactate + Acetyl-CoA (R05508, EC 2.8.3.1). Catalysed by propionate CoA-transferase: CDC45_02415.
* Phenylacetonitrile => Phenylacetic acid. Phenylacetonitrile + 2 H2O <=> Phenylacetic acid + Ammonia (R07855, EC 3.5.5.1). Catalysed by nitrilase: CDC45_09375.

The pathway described above: Styrene degradation - Ralstonia pseudosolanacearum RS 476
KEGG pathway rpu00643
Class: Metabolism > Xenobiotics biodegradation and metabolism
